AGORA2 Escherichia coli KTE77: Transport, periplasmatic (part 4 of 6)
Organism: Escherichia coli KTE77
1161 reactions.

reaction | equation | compartment | EC | gene rule | PMID
GLYASNtex: Glycyl-L-asparagine diffusion extracellular to periplasm | Glycyl-L-asparagine [extracellular space] ⇌ Glycyl-L-asparagine [periplasm] | several | - | - | -
GLYASNabcpp: Glycyl-L-asparagine transport via ABC system, periplasmatic | ATP [cytosol] + Glycyl-L-asparagine [periplasm] + Water [cytosol] → ADP [cytosol] + Glycyl-L-asparagine [cytosol] + proton [cytosol] + hydrogenphosphate [cytosol] | several | - | - | -
GLYASPtex: Glycyl-L-aspartate diffusion extracellular to periplasm | Glycyl-L-aspartate [extracellular space] ⇌ Glycyl-L-aspartate [periplasm] | several | - | - | -
GLYASPabcpp: Glycyl-L-aspartate transport via ABC system, periplasmatic | ATP [cytosol] + Glycyl-L-aspartate [periplasm] + Water [cytosol] → ADP [cytosol] + Glycyl-L-aspartate [cytosol] + proton [cytosol] + hydrogenphosphate [cytosol] | several | - | - | -
GLYBtex: glycine betaine diffusion extracellular to periplasm | glycine betaine [extracellular space] ⇌ glycine betaine [periplasm] | several | - | - | -
GLYBabcpp: Glycine betaine transport via ABC system, periplasmatic | ATP [cytosol] + glycine betaine [periplasm] + Water [cytosol] → ADP [cytosol] + glycine betaine [cytosol] + proton [cytosol] + hydrogenphosphate [cytosol] | several | - | - | -
GLYBt2rpp: Glycine betaine transport via proton symport, reversible, periplasmatic | glycine betaine [periplasm] + proton [periplasm] ⇌ glycine betaine [cytosol] + proton [cytosol] | several | - | - | -
GLYC3Ptex: Glycerol 3-phosphate diffusion extracellular to periplasm | Glycerol 3-phosphate [extracellular space] ⇌ Glycerol 3-phosphate [periplasm] | several | - | - | -
GLYC3Pabcpp: sn-Glycerol 3-phosphate transport via ABC system, periplasmatic | ATP [cytosol] + Glycerol 3-phosphate [periplasm] + Water [cytosol] → ADP [cytosol] + Glycerol 3-phosphate [cytosol] + proton [cytosol] + hydrogenphosphate [cytosol] | several | 3.6.3.20 | - | -
GLYC3Ptipp: glycerol-3-phosphate transport in via proton symport irreversible, periplasmatic | Glycerol 3-phosphate [periplasm] + proton [periplasm] → Glycerol 3-phosphate [cytosol] + proton [cytosol] | several | - | - | -
GLYCLTtex: glycolate diffusion extracellular to periplasm | glycolate [extracellular space] ⇌ glycolate [periplasm] | several | - | - | -
GLYCLTt2rpp: glycolate transport via proton symport, reversible, periplasmatic | glycolate [periplasm] + proton [periplasm] ⇌ glycolate [cytosol] + proton [cytosol] | several | - | - | -
GLYCYStex: Gly-Cys diffusion extracellular to periplasm | Gly-Cys [extracellular space] ⇌ Gly-Cys [periplasm] | several | - | - | -
GLYCYSabcpp: Gly-Cys ABC transporter, periplasmatic | ATP [cytosol] + Gly-Cys [periplasm] + Water [cytosol] → ADP [cytosol] + Gly-Cys [cytosol] + proton [cytosol] + hydrogenphosphate [cytosol] | several | - | - | -
GLYCtex: Glycerol diffusion extracellular to periplasm | Glycerol [extracellular space] ⇌ Glycerol [periplasm] | several | - | - | -
GLYCtpp: Glycerol Transport via Channel, periplasmatic | Glycerol [cytosol] ⇌ Glycerol [periplasm] | several | - | - | -
GLYGLNtex: Glycyl-L-glutamine diffusion extracellular to periplasm | Glycyl-L-glutamine [extracellular space] ⇌ Glycyl-L-glutamine [periplasm] | several | - | - | -
GLYGLNabcpp: Glycyl-L-glutamine transport via ABC system, periplasmatic | ATP [cytosol] + Glycyl-L-glutamine [periplasm] + Water [cytosol] → ADP [cytosol] + Glycyl-L-glutamine [cytosol] + proton [cytosol] + hydrogenphosphate [cytosol] | several | - | - | -
GLYGLUtex: Glycyl-L-glutamate diffusion extracellular to periplasm | Glycyl-L-glutamate [extracellular space] ⇌ Glycyl-L-glutamate [periplasm] | several | - | - | -
GLYGLUabcpp: Glycyl-L-glutamate transport via ABC system, periplasmatic | ATP [cytosol] + Glycyl-L-glutamate [periplasm] + Water [cytosol] → ADP [cytosol] + Glycyl-L-glutamate [cytosol] + proton [cytosol] + hydrogenphosphate [cytosol] | several | - | - | -
GLYLEUtex: Glycylleucine diffusion extracellular to periplasm | Glycylleucine [extracellular space] ⇌ Glycylleucine [periplasm] | several | - | - | -
GLYLEUPEPT1tcpp: Transport of Glycylleucine by the Apical Pept1 Amino Acid Transporters, periplasmatic | Glycylleucine [periplasm] + proton [periplasm] → Glycylleucine [cytosol] + proton [cytosol] | several | - | - | -
GLYMETtex: Glycyl-L-methionine diffusion extracellular to periplasm | Glycyl-L-methionine [extracellular space] ⇌ Glycyl-L-methionine [periplasm] | several | - | - | -
GLYMETabcpp: Glycyl-L-methionine transport via ABC system, periplasmatic | ATP [cytosol] + Glycyl-L-methionine [periplasm] + Water [cytosol] → ADP [cytosol] + Glycyl-L-methionine [cytosol] + proton [cytosol] + hydrogenphosphate [cytosol] | several | - | - | -
GLYPHEtex: Glycylphenylalanine diffusion extracellular to periplasm | Glycylphenylalanine [extracellular space] ⇌ Glycylphenylalanine [periplasm] | several | - | - | -
GLYPHEabcpp: Glycyl-L-phenylalanine transport via ABC system, periplasmatic | ATP [cytosol] + Glycylphenylalanine [periplasm] + Water [cytosol] → ADP [cytosol] + Glycylphenylalanine [cytosol] + proton [cytosol] + hydrogenphosphate [cytosol] | several | - | - | -
GLYPROtex: Glycylproline diffusion extracellular to periplasm | Glycylproline [extracellular space] ⇌ Glycylproline [periplasm] | several | - | - | -
GLYPROabcpp: Glycyl-L-proline transport via ABC system, periplasmatic | ATP [cytosol] + Glycylproline [periplasm] + Water [cytosol] → ADP [cytosol] + Glycylproline [cytosol] + proton [cytosol] + hydrogenphosphate [cytosol] | several | - | - | -
GLYTYRtex: Glycyl-L-tyrosine diffusion extracellular to periplasm | Glycyl-L-tyrosine [extracellular space] ⇌ Glycyl-L-tyrosine [periplasm] | several | - | - | -
GLYTYRabcpp: Glycyl-L-tyrosine transport via ABC system, periplasmatic | ATP [cytosol] + Glycyl-L-tyrosine [periplasm] + Water [cytosol] → ADP [cytosol] + Glycyl-L-tyrosine [cytosol] + proton [cytosol] + hydrogenphosphate [cytosol] | several | - | - | -
GLYtex: Glycine diffusion extracellular to periplasm | Glycine [extracellular space] ⇌ Glycine [periplasm] | several | - | - | -
GLYt2rpp: Glycine Reversible Transport via Proton Symport, periplasmatic | Glycine [periplasm] + proton [periplasm] ⇌ Glycine [cytosol] + proton [cytosol] | several | - | - | -
GMFL_GLCtex: Gemfibrozil 1-O-Beta-Glucuronide diffusion extracellular to periplasm | Gemfibrozil 1-O-Beta-Glucuronide [extracellular space] ⇌ Gemfibrozil 1-O-Beta-Glucuronide [periplasm] | several | - | - | -
GMFL_GLCt2pp: Glucuronate transport in via proton symport Gemfibrozil 1-O-Beta-Glucuronide, periplasmatic | Gemfibrozil 1-O-Beta-Glucuronide [periplasm] + proton [periplasm] → Gemfibrozil 1-O-Beta-Glucuronide [cytosol] + proton [cytosol] | several | - | - | -
GMFL_MIII_GLCtex: M3 Glucuronide diffusion extracellular to periplasm | M3 Glucuronide [extracellular space] ⇌ M3 Glucuronide [periplasm] | several | - | - | -
GMFL_MIII_GLCt2pp: Glucuronate transport in via proton symport M3 Glucuronide, periplasmatic | M3 Glucuronide [periplasm] + proton [periplasm] → M3 Glucuronide [cytosol] + proton [cytosol] | several | - | - | -
GMFL_MIIItepp: beta-glucuronidase reaction product export Gemfibrozil M3 (Benzoic Acid Metabolite), periplasmatic | Gemfibrozil M3 (Benzoic Acid Metabolite) [cytosol] → Gemfibrozil M3 (Benzoic Acid Metabolite) [periplasm] | several | - | - | -
GMFL_MIIItex: Gemfibrozil M3 (Benzoic Acid Metabolite) diffusion extracellular to periplasm | Gemfibrozil M3 (Benzoic Acid Metabolite) [extracellular space] ⇌ Gemfibrozil M3 (Benzoic Acid Metabolite) [periplasm] | several | - | - | -
GMFL_MII_GLCtex: M2 Glucuronide diffusion extracellular to periplasm | M2 Glucuronide [extracellular space] ⇌ M2 Glucuronide [periplasm] | several | - | - | -
GMFL_MII_GLCt2pp: Glucuronate transport in via proton symport M2 Glucuronide, periplasmatic | M2 Glucuronide [periplasm] + proton [periplasm] → M2 Glucuronide [cytosol] + proton [cytosol] | several | - | - | -
GMFL_MIItepp: beta-glucuronidase reaction product export Gemfibrozil M2 (Benzyl Alcohol Metabolite), periplasmatic | Gemfibrozil M2 (Benzyl Alcohol Metabolite) [cytosol] → Gemfibrozil M2 (Benzyl Alcohol Metabolite) [periplasm] | several | - | - | -
GMFL_MIItex: Gemfibrozil M2 (Benzyl Alcohol Metabolite) diffusion extracellular to periplasm | Gemfibrozil M2 (Benzyl Alcohol Metabolite) [extracellular space] ⇌ Gemfibrozil M2 (Benzyl Alcohol Metabolite) [periplasm] | several | - | - | -
GMFL_MI_GLCtex: M1 Glucuronide diffusion extracellular to periplasm | M1 Glucuronide [extracellular space] ⇌ M1 Glucuronide [periplasm] | several | - | - | -
GMFL_MI_GLCt2pp: Glucuronate transport in via proton symport M1 Glucuronide, periplasmatic | M1 Glucuronide [periplasm] + proton [periplasm] → M1 Glucuronide [cytosol] + proton [cytosol] | several | - | - | -
GMFL_MItepp: beta-glucuronidase reaction product export Gemfibrozil M1 (4-Ring Hydroxylated Metabolite), periplasmatic | Gemfibrozil M1 (4-Ring Hydroxylated Metabolite) [cytosol] → Gemfibrozil M1 (4-Ring Hydroxylated Metabolite) [periplasm] | several | - | - | -
GMFL_MItex: Gemfibrozil M1 (4-Ring Hydroxylated Metabolite) diffusion extracellular to periplasm | Gemfibrozil M1 (4-Ring Hydroxylated Metabolite) [extracellular space] ⇌ Gemfibrozil M1 (4-Ring Hydroxylated Metabolite) [periplasm] | several | - | - | -
GMFLtepp: beta-glucuronidase reaction product export Gemfibrozil, periplasmatic | Gemfibrozil [cytosol] → Gemfibrozil [periplasm] | several | - | - | -
GMFLtex: Gemfibrozil diffusion extracellular to periplasm | Gemfibrozil [extracellular space] ⇌ Gemfibrozil [periplasm] | several | - | - | -
GSNtex: Guanosine diffusion extracellular to periplasm | Guanosine [extracellular space] ⇌ Guanosine [periplasm] | several | - | - | -
GSNt2rpp: Guanosine Transport in via Proton Symport Reversible, periplasmatic | Guanosine [periplasm] + proton [periplasm] ⇌ Guanosine [cytosol] + proton [cytosol] | several | - | - | -
GTACMPtex: glucuronide-thiomethyl-acetaminophen conjugate diffusion extracellular to periplasm | glucuronide-thiomethyl-acetaminophen conjugate [extracellular space] ⇌ glucuronide-thiomethyl-acetaminophen conjugate [periplasm] | several | - | - | -
GTACMPt2pp: Glucuronate transport in via proton symport glucuronide-thiomethyl-acetaminophen conjugate, periplasmatic | glucuronide-thiomethyl-acetaminophen conjugate [periplasm] + proton [periplasm] → glucuronide-thiomethyl-acetaminophen conjugate [cytosol] + proton [cytosol] | several | - | - | -
H2Otex: Water diffusion extracellular to periplasm | Water [extracellular space] ⇌ Water [periplasm] | several | - | - | -
H2Otpp: H2O Transport via Diffusion, periplasmatic | Water [periplasm] ⇌ Water [cytosol] | several | - | - | -
H2tdpp: hydrogen transport, periplasmatic | Hydrogen [cytosol] ⇌ Hydrogen [periplasm] | several | - | - | -
H2tex: Hydrogen diffusion extracellular to periplasm | Hydrogen [extracellular space] ⇌ Hydrogen [periplasm] | several | - | - | -
HDCAtex: Hexadecanoate (n-C16:0) diffusion extracellular to periplasm | Hexadecanoate (n-C16:0) [extracellular space] ⇌ Hexadecanoate (n-C16:0) [periplasm] | several | - | - | -
HDCAt2pp: Hexadecanoate transport via proton symport, periplasmatic | proton [periplasm] + Hexadecanoate (n-C16:0) [periplasm] → proton [cytosol] + Hexadecanoate (n-C16:0) [cytosol] | several | - | - | -
HEXStex: hexanesulfonate diffusion extracellular to periplasm | hexanesulfonate [extracellular space] ⇌ hexanesulfonate [periplasm] | several | - | - | -
HEXSabcpp: hexanesulfonate transport via ABC system, periplasmatic | ATP [cytosol] + Water [cytosol] + hexanesulfonate [periplasm] → ADP [cytosol] + proton [cytosol] + hexanesulfonate [cytosol] + hydrogenphosphate [cytosol] | several | - | - | -
HG2abcpp: Mercury (Hg+2) ABC transporter, periplasmatic | ATP [cytosol] + Water [cytosol] + Hg2+ [cytosol] → ADP [cytosol] + proton [cytosol] + Hg2+ [periplasm] + hydrogenphosphate [cytosol] | several | - | - | -
HG2tex: Hg2+ diffusion extracellular to periplasm | Hg2+ [extracellular space] ⇌ Hg2+ [periplasm] | several | - | - | -
HIS_Ltex: L-histidine diffusion extracellular to periplasm | L-histidine [extracellular space] ⇌ L-histidine [periplasm] | several | - | - | -
HISCAT1pp: Transport of L-Histidine by Y+ Transporter, periplasmatic | L-histidine [cytosol] ⇌ L-histidine [periplasm] | several | - | - | -
HISabcpp: L-histidine transport via ABC system, periplasmatic | ATP [cytosol] + Water [cytosol] + L-histidine [periplasm] → ADP [cytosol] + proton [cytosol] + L-histidine [cytosol] + hydrogenphosphate [cytosol] | several | 3.6.3.21 | - | -
HISt2pp: L histidine transport in via proton symport, periplasmatic | proton [periplasm] + L-histidine [periplasm] → proton [cytosol] + L-histidine [cytosol] | several | - | - | -
HST_37_DIGLCtex: Hesperetin 3,7-Diglucuronide diffusion extracellular to periplasm | Hesperetin 3,7-Diglucuronide [extracellular space] ⇌ Hesperetin 3,7-Diglucuronide [periplasm] | several | - | - | -
HST_37_DIGLCt2pp: Glucuronate transport in via proton symport Hesperetin 3 7-Diglucuronide, periplasmatic | proton [periplasm] + Hesperetin 3,7-Diglucuronide [periplasm] → proton [cytosol] + Hesperetin 3,7-Diglucuronide [cytosol] | several | - | - | -
HST_3GLC_7Stex: Hesperetin 3-O-Glucuronide 7-Sulfate diffusion extracellular to periplasm | Hesperetin 3-O-Glucuronide 7-Sulfate [extracellular space] ⇌ Hesperetin 3-O-Glucuronide 7-Sulfate [periplasm] | several | - | - | -
HST_3GLC_7St2pp: Glucuronate transport in via proton symport Hesperetin 3-O-Glucuronide 7-Sulfate, periplasmatic | proton [periplasm] + Hesperetin 3-O-Glucuronide 7-Sulfate [periplasm] → proton [cytosol] + Hesperetin 3-O-Glucuronide 7-Sulfate [cytosol] | several | - | - | -
HST_3_GLCtex: Hesperetin 3-O-Glucuronide (Aglycone Of Hesperidin) diffusion extracellular to periplasm | Hesperetin 3-O-Glucuronide (Aglycone Of Hesperidin) [extracellular space] ⇌ Hesperetin 3-O-Glucuronide (Aglycone Of Hesperidin) [periplasm] | several | - | - | -
HST_3_GLCt2pp: Glucuronate transport in via proton symport Hesperetin 3-O-Glucuronide (Aglycone Of Hesperidin), periplasmatic | proton [periplasm] + Hesperetin 3-O-Glucuronide (Aglycone Of Hesperidin) [periplasm] → proton [cytosol] + Hesperetin 3-O-Glucuronide (Aglycone Of Hesperidin) [cytosol] | several | - | - | -
HST_3_GLCtepp: beta-glucuronidase reaction product export Hesperetin 3-O-Glucuronide (Aglycone Of Hesperidin), periplasmatic | Hesperetin 3-O-Glucuronide (Aglycone Of Hesperidin) [cytosol] → Hesperetin 3-O-Glucuronide (Aglycone Of Hesperidin) [periplasm] | several | - | - | -
HST_3_Stepp: beta-glucuronidase reaction product export Hesperetin 3-O-Sulfate, periplasmatic | Hesperetin 3-O-Sulfate [cytosol] → Hesperetin 3-O-Sulfate [periplasm] | several | - | - | -
HST_3_Stex: Hesperetin 3-O-Sulfate diffusion extracellular to periplasm | Hesperetin 3-O-Sulfate [extracellular space] ⇌ Hesperetin 3-O-Sulfate [periplasm] | several | - | - | -
HST_7GLC_3Stex: Hesperetin 7-O-Glucuronide 3-Sulfate diffusion extracellular to periplasm | Hesperetin 7-O-Glucuronide 3-Sulfate [extracellular space] ⇌ Hesperetin 7-O-Glucuronide 3-Sulfate [periplasm] | several | - | - | -
HST_7GLC_3St2pp: Glucuronate transport in via proton symport Hesperetin 7-O-Glucuronide 3-Sulfate, periplasmatic | proton [periplasm] + Hesperetin 7-O-Glucuronide 3-Sulfate [periplasm] → proton [cytosol] + Hesperetin 7-O-Glucuronide 3-Sulfate [cytosol] | several | - | - | -
HST_7_GLCtex: Hesperetin 7-O-Glucuronide (Aglycone Of Hesperidin) diffusion extracellular to periplasm | Hesperetin 7-O-Glucuronide (Aglycone Of Hesperidin) [extracellular space] ⇌ Hesperetin 7-O-Glucuronide (Aglycone Of Hesperidin) [periplasm] | several | - | - | -
HST_7_GLCt2pp: Glucuronate transport in via proton symport Hesperetin 7-O-Glucuronide (Aglycone Of Hesperidin), periplasmatic | proton [periplasm] + Hesperetin 7-O-Glucuronide (Aglycone Of Hesperidin) [periplasm] → proton [cytosol] + Hesperetin 7-O-Glucuronide (Aglycone Of Hesperidin) [cytosol] | several | - | - | -
HST_7_GLCtepp: beta-glucuronidase reaction product export Hesperetin 7-O-Glucuronide (Aglycone Of Hesperidin), periplasmatic | Hesperetin 7-O-Glucuronide (Aglycone Of Hesperidin) [cytosol] → Hesperetin 7-O-Glucuronide (Aglycone Of Hesperidin) [periplasm] | several | - | - | -
HST_7_Stepp: beta-glucuronidase reaction product export Hesperetin 7-O-Sulfate, periplasmatic | Hesperetin 7-O-Sulfate [cytosol] → Hesperetin 7-O-Sulfate [periplasm] | several | - | - | -
HST_7_Stex: Hesperetin 7-O-Sulfate diffusion extracellular to periplasm | Hesperetin 7-O-Sulfate [extracellular space] ⇌ Hesperetin 7-O-Sulfate [periplasm] | several | - | - | -
HSTtepp: beta-glucuronidase reaction product export Hesperetin, periplasmatic | Hesperetin [cytosol] → Hesperetin [periplasm] | several | - | - | -
HSTtex: Hesperetin diffusion extracellular to periplasm | Hesperetin [extracellular space] ⇌ Hesperetin [periplasm] | several | - | - | -
HXANtex: Hypoxanthine diffusion extracellular to periplasm | Hypoxanthine [extracellular space] ⇌ Hypoxanthine [periplasm] | several | - | - | -
HYXNtipp: Hypoxanthine transport irreversible, periplasmatic | Hypoxanthine [periplasm] → Hypoxanthine [cytosol] | several | - | - | -
Htex: proton diffusion extracellular to periplasm | proton [extracellular space] ⇌ proton [periplasm] | several | - | - | -
IBUPGLUCtex: ibuprofen acyl glucuronide diffusion extracellular to periplasm | ibuprofen acyl glucuronide [extracellular space] ⇌ ibuprofen acyl glucuronide [periplasm] | several | - | - | -
IBUPGLUCt2pp: Glucuronate transport in via proton symport ibuprofen acyl glucuronide, periplasmatic | proton [periplasm] + ibuprofen acyl glucuronide [periplasm] → proton [cytosol] + ibuprofen acyl glucuronide [cytosol] | several | - | - | -
IBUP_Stepp: beta-glucuronidase reaction product export ibuprofen-S, periplasmatic | ibuprofen-S [cytosol] → ibuprofen-S [periplasm] | several | - | - | -
IBUP_Stex: ibuprofen-S diffusion extracellular to periplasm | ibuprofen-S [extracellular space] ⇌ ibuprofen-S [periplasm] | several | - | - | -
IDON_Ltex: L-Idonate diffusion extracellular to periplasm | L-Idonate [extracellular space] ⇌ L-Idonate [periplasm] | several | - | - | -
IDONt2rpp: L-idonate transport via proton symport, reversible, periplasmatic | proton [periplasm] + L-Idonate [periplasm] ⇌ proton [cytosol] + L-Idonate [cytosol] | several | 3.6.3 | - | -
ILE_Ltex: L-isoleucine diffusion extracellular to periplasm | L-isoleucine [extracellular space] ⇌ L-isoleucine [periplasm] | several | - | - | -
ILEabcpp: L-isoleucine transport via ABC system, periplasmatic | ATP [cytosol] + Water [cytosol] + L-isoleucine [periplasm] → ADP [cytosol] + proton [cytosol] + L-isoleucine [cytosol] + hydrogenphosphate [cytosol] | several | - | - | -
ILEt2rpp: L-isoleucine reversible transport via proton symport, periplasmatic | proton [periplasm] + L-isoleucine [periplasm] ⇌ proton [cytosol] + L-isoleucine [cytosol] | several | - | - | -
IMN_GLCtex: Indomethacin Glucuronide diffusion extracellular to periplasm | Indomethacin Glucuronide [extracellular space] ⇌ Indomethacin Glucuronide [periplasm] | several | - | - | -
IMN_GLCt2pp: Glucuronate transport in via proton symport Indomethacin Glucuronide, periplasmatic | proton [periplasm] + Indomethacin Glucuronide [periplasm] → proton [cytosol] + Indomethacin Glucuronide [cytosol] | several | - | - | -
IMNtepp: beta-glucuronidase reaction product export Indomethacin, periplasmatic | Indomethacin [cytosol] → Indomethacin [periplasm] | several | - | - | -
IMNtex: Indomethacin diffusion extracellular to periplasm | Indomethacin [extracellular space] ⇌ Indomethacin [periplasm] | several | - | - | -
IND3ACtex: indole-3-acetate diffusion extracellular to periplasm | indole-3-acetate [extracellular space] ⇌ indole-3-acetate [periplasm] | several | - | - | -
IND3ACt2rpp: Indole-3-acetate transport in via proton symport reversible, periplasmatic | proton [periplasm] + indole-3-acetate [periplasm] ⇌ proton [cytosol] + indole-3-acetate [cytosol] | several | - | - | -
INDOLEtex: Indole diffusion extracellular to periplasm | Indole [extracellular space] ⇌ Indole [periplasm] | several | - | - | -
INDOLEt2rpp: Indole transport via proton symport, reversible, periplasmatic | proton [periplasm] + Indole [periplasm] ⇌ proton [cytosol] + Indole [cytosol] | several | - | - | -
INStex: Inosine diffusion extracellular to periplasm | Inosine [extracellular space] ⇌ Inosine [periplasm] | several | - | - | -
INSt2pp: Inosine Transport in via Proton Symport, Reversible, periplasmatic | proton [periplasm] + Inosine [periplasm] ⇌ proton [cytosol] + Inosine [cytosol] | several | - | - | -
INV_M1tex: Indanyl Glucuronide M1 diffusion extracellular to periplasm | Indanyl Glucuronide M1 [extracellular space] ⇌ Indanyl Glucuronide M1 [periplasm] | several | - | - | -
INV_M1t2pp: Glucuronate transport in via proton symport Indanyl Glucuronide M1, periplasmatic | proton [periplasm] + Indanyl Glucuronide M1 [periplasm] → proton [cytosol] + Indanyl Glucuronide M1 [cytosol] | several | - | - | -
INVtepp: beta-glucuronidase reaction product export Indinavir, periplasmatic | Indinavir [cytosol] → Indinavir [periplasm] | several | - | - | -
INVtex: Indinavir diffusion extracellular to periplasm | Indinavir [extracellular space] ⇌ Indinavir [periplasm] | several | - | - | -
ISETACtex: Isethionic acid diffusion extracellular to periplasm | Isethionic acid [extracellular space] ⇌ Isethionic acid [periplasm] | several | - | - | -
ISETACabcpp: isethionate transport via ABC system, periplasmatic | ATP [cytosol] + Water [cytosol] + Isethionic acid [periplasm] → ADP [cytosol] + proton [cytosol] + Isethionic acid [cytosol] + hydrogenphosphate [cytosol] | several | - | - | -
ISNZDtex: Isoniazid diffusion extracellular to periplasm | Isoniazid [extracellular space] ⇌ Isoniazid [periplasm] | several | - | - | -
ISNZDppp: Isoniazid permease, periplasmatic | Isoniazid [periplasm] ⇌ Isoniazid [cytosol] | several | - | - | -
ISOSORBIDE_5MN_GLCtex: Isosorbide 5-Mononitrate 2-Beta-D-Glucuronide diffusion extracellular to periplasm | Isosorbide 5-Mononitrate 2-Beta-D-Glucuronide [extracellular space] ⇌ Isosorbide 5-Mononitrate 2-Beta-D-Glucuronide [periplasm] | several | - | - | -
ISOSORBIDE_5MN_GLCt2pp: Glucuronate transport in via proton symport Isosorbide 5-Mononitrate 2-Beta-D-Glucuronide, periplasmatic | proton [periplasm] + Isosorbide 5-Mononitrate 2-Beta-D-Glucuronide [periplasm] → proton [cytosol] + Isosorbide 5-Mononitrate 2-Beta-D-Glucuronide [cytosol] | several | - | - | -
ISOSORBIDE_5MNtepp: beta-glucuronidase reaction product export Isosorbide 5-Mononitrate, periplasmatic | Isosorbide 5-Mononitrate [cytosol] → Isosorbide 5-Mononitrate [periplasm] | several | - | - | -
ISOSORBIDE_5MNtex: Isosorbide 5-Mononitrate  diffusion extracellular to periplasm | Isosorbide 5-Mononitrate [extracellular space] ⇌ Isosorbide 5-Mononitrate [periplasm] | several | - | - | -
KPROFEN_GLCtex: Ketoprofen Glucuronide diffusion extracellular to periplasm | Ketoprofen Glucuronide [extracellular space] ⇌ Ketoprofen Glucuronide [periplasm] | several | - | - | -
KPROFEN_GLCt2pp: Glucuronate transport in via proton symport Ketoprofen Glucuronide, periplasmatic | proton [periplasm] + Ketoprofen Glucuronide [periplasm] → proton [cytosol] + Ketoprofen Glucuronide [cytosol] | several | - | - | -
KPROFENtepp: beta-glucuronidase reaction product export Ketoprofen (2-(3-Benzoylphenyl)Propionic Acid), periplasmatic | Ketoprofen (2-(3-Benzoylphenyl)Propionic Acid) [cytosol] → Ketoprofen (2-(3-Benzoylphenyl)Propionic Acid) [periplasm] | several | - | - | -
KPROFENtex: Ketoprofen (2-(3-Benzoylphenyl)Propionic Acid) diffusion extracellular to periplasm | Ketoprofen (2-(3-Benzoylphenyl)Propionic Acid) [extracellular space] ⇌ Ketoprofen (2-(3-Benzoylphenyl)Propionic Acid) [periplasm] | several | - | - | -
Ktex: potassium diffusion extracellular to periplasm | potassium [extracellular space] ⇌ potassium [periplasm] | several | - | - | -
Kt1rpp: potassium transport via uniport reversible (facilitated diffusion), periplasmatic | potassium [periplasm] ⇌ potassium [cytosol] | several | - | - | -
Kt3pp: potassium proton antiporter irreversible, periplasmatic | proton [periplasm] + potassium [cytosol] → proton [cytosol] + potassium [periplasm] | several | - | - | -
LACTLtex: Lactulose diffusion extracellular to periplasm | Lactulose [extracellular space] ⇌ Lactulose [periplasm] | several | - | - | -
LACTLtpp: Lactulose transport via proton symport, periplasmatic | proton [periplasm] + Lactulose [periplasm] ⇌ proton [cytosol] + Lactulose [cytosol] | several | - | - | -
LAC_Dtex: D-lactate diffusion extracellular to periplasm | D-lactate [extracellular space] ⇌ D-lactate [periplasm] | several | - | - | -
D_LACt2pp: D-Lactate Transport via Proton Symport, periplasmatic | proton [periplasm] + D-lactate [periplasm] ⇌ proton [cytosol] + D-lactate [cytosol] | several | - | - | -
LAC_Ltex: L-lactate diffusion extracellular to periplasm | L-lactate [extracellular space] ⇌ L-lactate [periplasm] | several | - | - | -
L_LACt2rpp: L-Lactate Reversible Transport via Proton Symport, periplasmatic | proton [periplasm] + L-lactate [periplasm] ⇌ proton [cytosol] + L-lactate [cytosol] | several | - | - | -
LCTStex: Lactose diffusion extracellular to periplasm | Lactose [extracellular space] ⇌ Lactose [periplasm] | several | - | - | -
LCTSabcpp: lactose transport via ABC system (import), periplasmatic | ATP [cytosol] + Water [cytosol] + Lactose [periplasm] → ADP [cytosol] + proton [cytosol] + Lactose [cytosol] + hydrogenphosphate [cytosol] | several | - | - | -
LCTStpp: Lactose transport via proton symport, periplasmatic | proton [periplasm] + Lactose [periplasm] ⇌ proton [cytosol] + Lactose [cytosol] | several | - | - | -
LCYSTtex: L-cysteate(1-) diffusion extracellular to periplasm | L-cysteate(1-) [extracellular space] ⇌ L-cysteate(1-) [periplasm] | several | - | - | -
LCYSTabcpp: L-cysteate transport via ABC system, periplasmatic | L-cysteate(1-) [periplasm] + ATP [cytosol] + Water [cytosol] → L-cysteate(1-) [cytosol] + ADP [cytosol] + proton [cytosol] + hydrogenphosphate [cytosol] | several | - | - | -
LEU_Ltex: L-leucine diffusion extracellular to periplasm | L-leucine [extracellular space] ⇌ L-leucine [periplasm] | several | - | - | -
LEUabcpp: L-leucine transport via ABC system, periplasmatic | ATP [cytosol] + Water [cytosol] + L-leucine [periplasm] → ADP [cytosol] + proton [cytosol] + L-leucine [cytosol] + hydrogenphosphate [cytosol] | several | - | - | -
LEUt2rpp: L-leucine reversible transport via proton symport, periplasmatic | proton [periplasm] + L-leucine [periplasm] ⇌ proton [cytosol] + L-leucine [cytosol] | several | - | - | -
LST4EXPtepp: beta-glucuronidase reaction product export Losartan-E3174/ losartan-M6, periplasmatic | Losartan-E3174/ losartan-M6 [cytosol] → Losartan-E3174/ losartan-M6 [periplasm] | several | - | - | -
LST4EXPtex: Losartan-E3174/ losartan-M6 diffusion extracellular to periplasm | Losartan-E3174/ losartan-M6 [extracellular space] ⇌ Losartan-E3174/ losartan-M6 [periplasm] | several | - | - | -
LSTN1GLUCtex: Losartan-N1-glucuronide diffusion extracellular to periplasm | Losartan-N1-glucuronide [extracellular space] ⇌ Losartan-N1-glucuronide [periplasm] | several | - | - | -
LSTN1GLUCt2pp: Glucuronate transport in via proton symport Losartan-N1-glucuronide, periplasmatic | proton [periplasm] + Losartan-N1-glucuronide [periplasm] → proton [cytosol] + Losartan-N1-glucuronide [cytosol] | several | - | - | -
LSTNM4tex: Losartan-M4 (glucuronide derivative) diffusion extracellular to periplasm | Losartan-M4 (glucuronide derivative) [extracellular space] ⇌ Losartan-M4 (glucuronide derivative) [periplasm] | several | - | - | -
LSTNM4t2pp: Glucuronate transport in via proton symport Losartan-M4 (glucuronide derivative), periplasmatic | proton [periplasm] + Losartan-M4 (glucuronide derivative) [periplasm] → proton [cytosol] + Losartan-M4 (glucuronide derivative) [cytosol] | several | - | - | -
LSTNM7tex: Losartan-N2-glucuronide / Losartan-M7 diffusion extracellular to periplasm | Losartan-N2-glucuronide / Losartan-M7 [extracellular space] ⇌ Losartan-N2-glucuronide / Losartan-M7 [periplasm] | several | - | - | -
LSTNM7t2pp: Glucuronate transport in via proton symport Losartan-N2-glucuronide / Losartan-M7, periplasmatic | proton [periplasm] + Losartan-N2-glucuronide / Losartan-M7 [periplasm] → proton [cytosol] + Losartan-N2-glucuronide / Losartan-M7 [cytosol] | several | - | - | -
LSTNtepp: beta-glucuronidase reaction product export Losartan, periplasmatic | Losartan [cytosol] → Losartan [periplasm] | several | - | - | -
LSTNtex: Losartan diffusion extracellular to periplasm | Losartan [extracellular space] ⇌ Losartan [periplasm] | several | - | - | -
M01989tex: Glycodeoxycholic Acid diffusion extracellular to periplasm | Glycodeoxycholic Acid [extracellular space] ⇌ Glycodeoxycholic Acid [periplasm] | several | - | - | -
MALTHXtex: Maltohexaose diffusion extracellular to periplasm | Maltohexaose [extracellular space] ⇌ Maltohexaose [periplasm] | several | - | - | -
MALTHXabcpp: maltohexaose transport via ABC system, periplasmatic | ATP [cytosol] + Water [cytosol] + Maltohexaose [periplasm] → ADP [cytosol] + proton [cytosol] + Maltohexaose [cytosol] + hydrogenphosphate [cytosol] | several | - | - | -
MALTTRtex: maltotriose diffusion extracellular to periplasm | maltotriose [extracellular space] ⇌ maltotriose [periplasm] | several | - | - | -
MALTTRabcpp: Maltotriose transport via ABC system, periplasmatic | ATP [cytosol] + Water [cytosol] + maltotriose [periplasm] → ADP [cytosol] + proton [cytosol] + maltotriose [cytosol] + hydrogenphosphate [cytosol] | several | 3.6.3 | - | -
MALTtex: Maltose diffusion extracellular to periplasm | Maltose [extracellular space] ⇌ Maltose [periplasm] | several | - | - | -
MALTabcpp: maltose transport via ABC system, periplasmatic | ATP [cytosol] + Water [cytosol] + Maltose [periplasm] → ADP [cytosol] + proton [cytosol] + Maltose [cytosol] + hydrogenphosphate [cytosol] | several | 3.6.3.19 | - | -
MALTptspp: maltose transport via PEP:Pyr PTS, periplasmatic | Maltose [periplasm] + Phosphoenolpyruvate [cytosol] → Maltose 6-phosphate [cytosol] + Pyruvate [cytosol] | several | - | - | -
MAL_Ltex: (S)-malate(2-) diffusion extracellular to periplasm | L-malate [extracellular space] ⇌ L-malate [periplasm] | several | - | - | -
MALt2_2pp: Malate transport via proton symport (2 H), periplasmatic | 2 proton [periplasm] + L-malate [periplasm] → 2 proton [cytosol] + L-malate [cytosol] | several | - | - | -
MALt2rpp: L-malate reversible transport via proton symport, periplasmatic | proton [periplasm] + L-malate [periplasm] ⇌ proton [cytosol] + L-malate [cytosol] | several | - | - | -
MAN6Ptex: D-Mannose 6-phosphate diffusion extracellular to periplasm | D-Mannose 6-phosphate [extracellular space] ⇌ D-Mannose 6-phosphate [periplasm] | several | - | - | -
MAN6Pt6_2pp: Mannose-6-phosphate transport via phosphate antiport, periplasmatic | D-Mannose 6-phosphate [periplasm] + 2 hydrogenphosphate [cytosol] → D-Mannose 6-phosphate [cytosol] + 2 hydrogenphosphate [periplasm] | several | - | - | -
MANTRtex: mannotriose (beta-1,4) diffusion extracellular to periplasm | mannotriose (beta-1,4) [extracellular space] ⇌ mannotriose (beta-1,4) [periplasm] | several | - | - | -
MANTRabcpp: mannotriose transport via ABC transporter, periplasmatic | ATP [cytosol] + Water [cytosol] + mannotriose (beta-1,4) [periplasm] → ADP [cytosol] + proton [cytosol] + mannotriose (beta-1,4) [cytosol] + hydrogenphosphate [cytosol] | several | - | - | -
MANtex: D-Mannose diffusion extracellular to periplasm | D-Mannose [extracellular space] ⇌ D-Mannose [periplasm] | several | - | - | -
MANabcpp: mannose transport via ABC transporter, periplasmatic | ATP [cytosol] + Water [cytosol] + D-Mannose [periplasm] → ADP [cytosol] + proton [cytosol] + D-Mannose [cytosol] + hydrogenphosphate [cytosol] | several | - | - | -
MANptspp: D-mannose transport via PEP:Pyr PTS, periplasmatic | D-Mannose [periplasm] + Phosphoenolpyruvate [cytosol] → D-Mannose 6-phosphate [cytosol] + Pyruvate [cytosol] | several | - | - | -
MDZGLCtex: Midazolam-Glucuronide diffusion extracellular to periplasm | Midazolam-Glucuronide [extracellular space] ⇌ Midazolam-Glucuronide [periplasm] | several | - | - | -
MDZGLCt2pp: Glucuronate transport in via proton symport Midazolam-glucuronide, periplasmatic | proton [periplasm] + Midazolam-Glucuronide [periplasm] → proton [cytosol] + Midazolam-Glucuronide [cytosol] | several | - | - | -
MDZ_GLCtex: Midazolam Glucuronide diffusion extracellular to periplasm | Midazolam Glucuronide [extracellular space] ⇌ Midazolam Glucuronide [periplasm] | several | - | - | -
MDZ_GLCt2pp: Glucuronate transport in via proton symport Midazolam Glucuronide, periplasmatic | proton [periplasm] + Midazolam Glucuronide [periplasm] → proton [cytosol] + Midazolam Glucuronide [cytosol] | several | - | - | -
MDZtepp: beta-glucuronidase reaction product export Midazolam, periplasmatic | Midazolam [cytosol] → Midazolam [periplasm] | several | - | - | -
MDZtex: Midazolam diffusion extracellular to periplasm | Midazolam [extracellular space] ⇌ Midazolam [periplasm] | several | - | - | -
MELIBtex: Melibiose diffusion extracellular to periplasm | Melibiose [extracellular space] ⇌ Melibiose [periplasm] | several | - | - | -
MELIBt2rpp: Melibiose transport in via symport, reversible, periplasmatic | proton [periplasm] + Melibiose [periplasm] ⇌ proton [cytosol] + Melibiose [cytosol] | several | - | - | -
MEOHtex: methanol diffusion extracellular to periplasm | methanol [extracellular space] ⇌ methanol [periplasm] | several | - | - | -
MEOHt2pp: Methanol Diffusion, periplasmatic | methanol [periplasm] ⇌ methanol [cytosol] | several | - | - | -
METALAtex: L-methionyl-L-alanine diffusion extracellular to periplasm | L-methionyl-L-alanine [extracellular space] ⇌ L-methionyl-L-alanine [periplasm] | several | - | - | -
METALAabcpp: L-methionyl-L-alanine transport via ABC system, periplasmatic | ATP [cytosol] + Water [cytosol] + L-methionyl-L-alanine [periplasm] → ADP [cytosol] + proton [cytosol] + L-methionyl-L-alanine [cytosol] + hydrogenphosphate [cytosol] | several | - | - | -
METSOX_R_Ltex: L-methionine-R-sulfoxide diffusion extracellular to periplasm | L-methionine-R-sulfoxide [extracellular space] ⇌ L-methionine-R-sulfoxide [periplasm] | several | - | - | -
METSOX2abcpp: L-methionine R-oxide transport via ABC system, periplasmatic | ATP [cytosol] + Water [cytosol] + L-methionine-R-sulfoxide [periplasm] → ADP [cytosol] + proton [cytosol] + L-methionine-R-sulfoxide [cytosol] + hydrogenphosphate [cytosol] | several | - | - | -
METSOX_S_Ltex: L-Methionine Sulfoxide diffusion extracellular to periplasm | L-Methionine Sulfoxide [extracellular space] ⇌ L-Methionine Sulfoxide [periplasm] | several | - | - | -
METSOX1abcpp: L-methionine S-oxide transport via ABC system, periplasmatic | ATP [cytosol] + Water [cytosol] + L-Methionine Sulfoxide [periplasm] → ADP [cytosol] + proton [cytosol] + L-Methionine Sulfoxide [cytosol] + hydrogenphosphate [cytosol] | several | - | - | -
MET_Dtex: D-Methionine diffusion extracellular to periplasm | D-Methionine [extracellular space] ⇌ D-Methionine [periplasm] | several | - | - | -
METDabcpp: D-methionine transport via ABC system, periplasmatic | ATP [cytosol] + Water [cytosol] + D-Methionine [periplasm] → ADP [cytosol] + proton [cytosol] + D-Methionine [cytosol] + hydrogenphosphate [cytosol] | several | - | - | -
MET_Ltex: L-methionine diffusion extracellular to periplasm | L-methionine [extracellular space] ⇌ L-methionine [periplasm] | several | - | - | -
MG2tex: magnesium diffusion extracellular to periplasm | magnesium [extracellular space] ⇌ magnesium [periplasm] | several | - | - | -
MG2abcpp: magnesium transport via ABC system, periplasmatic | ATP [cytosol] + Water [cytosol] + magnesium [periplasm] → ADP [cytosol] + proton [cytosol] + magnesium [cytosol] + hydrogenphosphate [cytosol] | several | - | - | -
MGt5pp: magnesium transport in/out via permease (no H+), periplasmatic | magnesium [cytosol] ⇌ magnesium [periplasm] | several | - | - | -
MISO_GLCtex: Misonidazole Glucuronide diffusion extracellular to periplasm | Misonidazole Glucuronide [extracellular space] ⇌ Misonidazole Glucuronide [periplasm] | several | - | - | -
MISO_GLCt2pp: Glucuronate transport in via proton symport Misonidazole Glucuronide, periplasmatic | proton [periplasm] + Misonidazole Glucuronide [periplasm] → proton [cytosol] + Misonidazole Glucuronide [cytosol] | several | - | - | -
MISOtepp: beta-glucuronidase reaction product export Misonidazole, periplasmatic | Misonidazole [cytosol] → Misonidazole [periplasm] | several | - | - | -
MISOtex: Misonidazole diffusion extracellular to periplasm | Misonidazole [extracellular space] ⇌ Misonidazole [periplasm] | several | - | - | -
MK8tpp: Menaquinone Secretion/ Uptake (Menaquinone 8), periplasmatic | Menaquinone 8 [cytosol] ⇌ Menaquinone 8 [periplasm] | several | - | - | -
MQN8tex: Menaquinone 8 diffusion extracellular to periplasm | Menaquinone 8 [extracellular space] ⇌ Menaquinone 8 [periplasm] | several | - | - | -